Pyrimidine metabolism in Tardibacter chloracetimidivorans
Subsystem of 1921510.0 (lanl/friendlyNets), a genome-scale metabolic model of Tardibacter chloracetimidivorans. It holds 34 reactions and 25 genes.
The model file names no subsystems; reactions are grouped by the subsystem or pathway that their identifiers have in BiGG, VMH, KEGG or MetaCyc, so a group may be only a fragment of its pathway.

1. ATP:CMP phosphotransferase, EC 2.7.4.14, 2.7.4.25
   CMP + ATP + H+ ⇌ CDP + ADP  (cytosol)
   Genes: WP_072598187.1

2. 2'-Deoxycytidine diphosphate:oxidized-thioredoxin 2'-oxidoreductase, EC 1.17.4.1
   CDP + trdrd → H2O + dCDP + trdox  (cytosol)
   Genes: WP_072595727.1 or WP_072595724.1

3. ATP:dCDP phosphotransferase, EC 2.7.4.6
   dCDP + ATP ⇌ dCTP + ADP  (cytosol)
   Genes: WP_072595793.1

4. dCTP aminohydrolase, EC 3.5.4.13
   H2O + H+ + dCTP → NH3 + dUTP  (cytosol)
   Genes: WP_072597747.1

5. ATP:dUDP phosphotransferase, EC 2.7.4.6
   dUDP + ATP ⇌ dUTP + ADP  (cytosol)
   Genes: WP_072595793.1

6. dUTP nucleotidohydrolase, EC 3.6.1.19, 3.6.1.23
   H2O + dUTP → PPi + 2 H+ + dUMP  (cytosol)
   Genes: WP_072598140.1

7. ATP:dUMP phosphotransferase, EC 2.7.4.4, 2.7.4.9
   dUMP + ATP + H+ ⇌ ADP + dUDP  (cytosol)
   Genes: WP_072595714.1

8. 2'-Deoxyuridine 5'-monophosphate phosphohydrolase, EC 3.1.3.5
   H2O + dUMP → Deoxyuridine + Phosphate  (cytosol)
   Genes: WP_072598034.1 or WP_072595788.1 or WP_072595957.1 or WP_072598034.1

9. 5,10-Methylenetetrahydrofolate:dUMP C-methyltransferase, EC 2.1.1.45
   5-10-Methylenetetrahydrofolate + dUMP → dTMP + Dihydrofolate  (cytosol)
   Genes: WP_072597820.1

10. Thymidylate 5'-phosphohydrolase, EC 3.1.3.35, 3.1.3.5
   dTMP + H2O → Phosphate + Thymidine  (cytosol)
   Genes: WP_072598034.1 or WP_072595788.1 or WP_072595957.1

11. thymidine:phosphate deoxy-alpha-D-ribosyltransferase, EC 2.4.2.2, 2.4.2.4
   Thymidine + Phosphate ⇌ Thymine + deoxyribose-1-phosphate  (cytosol)
   Genes: WP_004212749.1

12. ATP:dTMP phosphotransferase, EC 2.7.4.12, 2.7.4.13, 2.7.4.9
   ATP + H+ + dTMP ⇌ ADP + dTDP  (cytosol)
   Genes: WP_072595714.1

13. ATP:dTDP phosphotransferase, EC 2.7.4.6
   dTDP + ATP ⇌ TTP + ADP  (cytosol)
   Genes: WP_072595793.1

14. ATP:dCMP phosphotransferase, EC 2.7.4.14, 2.7.4.25
   dCMP + ATP + H+ ⇌ ADP + dCDP  (cytosol)
   Genes: WP_072598187.1

15. NADPH:oxidized-thioredoxin oxidoreductase, EC 1.6.4.5, 1.8.1.9
   NADPH + H+ + trdox ⇌ NADP + trdrd  (cytosol)
   Genes: WP_237267752.1 or WP_072596531.1

16. 2'-Deoxyuridine 5'-diphosphate:oxidized-thioredoxin 2'-oxidoreductase, EC 1.17.4.1
   UDP + trdrd → H2O + dUDP + trdox  (cytosol)
   Genes: WP_072595727.1 or WP_072595724.1

17. ATP:CDP phosphotransferase, EC 2.7.4.6
   ATP + CDP ⇌ ADP + CTP  (cytosol)
   Genes: WP_072595793.1

18. CTP aminohydrolase, EC 3.5.4.13
   H2O + CTP + H+ → NH3 + UTP  (cytosol)
   Genes: WP_072597747.1

19. Uridine triphosphate pyrophosphohydrolase, EC 3.6.1.19, 3.6.1.8
   H2O + UTP → PPi + 2 H+ + UMP  (cytosol)
   Genes: WP_072598627.1

20. Uridine 5'-monophosphate phosphohydrolase, EC 3.1.3.5
   H2O + UMP → Uridine + Phosphate  (cytosol)
   Genes: WP_072598034.1 or WP_072595788.1 or WP_072595957.1

21. ATP:UMP phosphotransferase, EC 2.7.4.14, 2.7.4.22, 2.7.4.4
   ATP + H+ + UMP ⇌ ADP + UDP  (cytosol)
   Genes: WP_072596381.1

22. UTP:L-glutamine amido-ligase (ADP-forming), EC 6.3.4.2
   H2O + ATP + L-Glutamine + UTP → ADP + Phosphate + L-Glutamate + CTP + 2 H+  (cytosol)
   Genes: WP_072595731.1

23. CTP diphosphohydrolase (diphosphate-forming), EC 3.6.1.-, 3.6.1.65, 3.6.1.8
   H2O + CTP → PPi + CMP + 2 H+  (cytosol)
   Genes: WP_072598627.1

24. UTP:ammonia ligase(ADP-forming), EC 6.3.4.2
   ATP + NH3 + UTP → ADP + Phosphate + CTP + 2 H+  (cytosol)
   Genes: WP_072595731.1

25. ATP:UDP phosphotransferase, EC 2.7.4.6
   ATP + UDP ⇌ ADP + UTP  (cytosol)
   Genes: WP_072595793.1

26. ATP:2'-deoxy-5-hydroxymethylcytidine-5'-diphosphate phosphotransferase, EC 2.7.4.6
   2'-Deoxy-5-hydroxymethylcytidine-5'-diphosphate + ATP → 2'-Deoxy-5-hydroxymethylcytidine-5'-triphosphate + ADP  (cytosol)
   Genes: WP_072595793.1

27. 2'-Deoxycytidine 5'-monophosphate phosphohydrolase, EC 3.1.3.-, 3.1.3.5
   H2O + dCMP → Deoxycytidine + Phosphate  (cytosol)
   Genes: WP_072598034.1 or WP_072595788.1 or WP_072595957.1

28. (S)-Dihydroorotate amidohydrolase, EC 3.5.2.3
   H2O + S-Dihydroorotate ⇌ N-Carbamoyl-L-aspartate + H+  (cytosol)
   Genes: WP_046193837.1 or WP_072596762.1 or WP_072596144.1

29. Cytidine-5'-monophosphate phosphohydrolase, EC 3.1.3.5, 3.1.3.91
   H2O + CMP → Cytidine + Phosphate  (cytosol)
   Genes: WP_072595788.1 or WP_072595957.1 or WP_072598034.1

30. P1,P4-bis(5'-uridyl)-tetraphosphate uridylohydrolase, EC 3.6.1.17
   UppppU + H2O → UTP + H+ + UMP  (cytosol)
   Genes: WP_072596637.1

31. hydrogen-carbonate:L-glutamine amido-ligase (ADP-forming, carbamate-phosphorylating), EC 6.3.5.5
   H2O + 2 ATP + L-Glutamine + H2CO3 → 2 ADP + Phosphate + L-Glutamate + 2 H+ + Carbamoylphosphate  (cytosol)
   Genes: WP_072596522.1 and WP_072596524.1

32. Carbamoyl-phosphate:L-aspartate carbamoyltransferase, EC 2.1.3.2
   L-Aspartate + Carbamoylphosphate → Phosphate + H+ + N-Carbamoyl-L-aspartate  (cytosol)
   Genes: WP_072596143.1

33. Orotidine-5'-phosphate:diphosphate phospho-alpha-D-ribosyl-transferase, EC 2.4.2.10
   PRPP + Orotate → PPi + H+ + Orotidylic acid  (cytosol)

34. orotidine-5'-phosphate carboxy-lyase (UMP-forming), EC 4.1.1.23
   Orotidylic acid + H+ → UMP + CO2  (cytosol)
   Genes: WP_072598470.1